One subsystem of 1260222.3 (emmamglass/PATHGENN), a genome-scale metabolic model of Chlamydia trachomatis IU824: 10 reactions and 5 genes.
The model file names no subsystems; reactions are grouped by the subsystem or pathway that their identifiers have in BiGG, VMH, KEGG or MetaCyc, so a group may be only a fragment of its pathway.
Gene identifiers with a prefix, such as thep:DYI95_004580, appear to be sequence matches in KEGG and can belong to other species.

reaction | equation | compartment | EC | gene rule | PMID
10-Formyltetrahydrofolate:L-methionyl-tRNA N-formyltransferase | 10-Formyltetrahydrofolate + L-Methionyl-tRNA <=> N-Formylmethionyl-tRNA + H+ + Tetrahydrofolate | cytosol | 2.1.2.9 | thep:DYI95_004580 or ctrd:SOTOND1_00564 | -
5,6,7,8-Tetrahydrofolate:Nadp+ Oxidoreductase | Folate + 2 NADPH + 2 H+ <=> 2 NADP + Tetrahydrofolate | cytosol | 1.5.1.3 | ctr:CT_612 | -
5,6,7,8-tetrahydrofolate:NADP+ oxidoreductase | NADP + Tetrahydrofolate <=> NADPH + H+ + Dihydrofolate | cytosol | 1.5.1.3 | ctr:CT_612 | -
Dihydrofolate:NAD+ oxidoreductase | NAD + Dihydrofolate <=> NADH + H+ + Folate | cytosol | 1.5.1.3 | ctr:CT_612 | -
5,6,7,8-Tetrahydrofolate:NAD+ oxidoreductase | 2 NAD + Tetrahydrofolate <=> 2 NADH + 2 H+ + Folate | cytosol | 1.5.1.3 | ctr:CT_612 | -
Dihydrofolate:NADP+ oxidoreductase | NADP + Dihydrofolate <=> NADPH + H+ + Folate | cytosol | 1.5.1.3 | ctr:CT_612 | -
5,6,7,8-Tetrahydrofolate:NAD+ oxidoreductase | NADH + H+ + Dihydrofolate <=> NAD + Tetrahydrofolate | cytosol | 1.5.1.3 | ctr:CT_612 | -
5-Formyltetrahydrofolate Cyclo-Ligase | 5-Formyltetrahydrofolate + ATP => 5-10-Methenyltetrahydrofolate + ADP + Phosphate | cytosol | 6.3.3.2 | ctg:E11023_03420 | -
Methenyltetrahydrofolate Cyclohydrolase | H+ + 10-Formyltetrahydrofolate <=> H2O + 5-10-Methenyltetrahydrofolate | cytosol | 3.5.4.9 | ctrd:SOTOND1_00082 | -
Methylenetetrahydrofolate Dehydrogenase (Nadp+) | NADPH + 5-10-Methenyltetrahydrofolate <=> NADP + 5-10-Methylenetetrahydrofolate | cytosol | 1.5.1.5 | ctrd:SOTOND1_00082 | -

Genes: thep:DYI95_004580, ctrd:SOTOND1_00564, ctg:E11023_03420, ctrd:SOTOND1_00082, ctr:CT_612

Subsystem: One carbon pool by folate